# One carbon pool by folate - Chlamydia trachomatis D/SotonD6
KEGG pathway ctrt00670
Organism: Chlamydia trachomatis D/SotonD6 (Prokaryotes > Bacteria > Chlamydiota > Chlamydia)
Genes are placed on KEGG's reference pathway by orthology. The organism may not use every step.
Class: Metabolism > Metabolism of cofactors and vitamins

C1-unit interconversion, prokaryotes (module M00140, partly present)
(1) Tetrahydrofolate <=> 5,10-Methylenetetrahydrofolate. 5,10-Methylenetetrahydrofolate + Glycine + H2O <=> Tetrahydrofolate + L-Serine (R00945, EC 2.1.2.1). Catalysed by glycine hydroxymethyltransferase: SOTOND6_00455.
(2) 5,10-Methylenetetrahydrofolate <=> 5,10-Methenyltetrahydrofolate. 5,10-Methylenetetrahydrofolate + NADP+ <=> 5,10-Methenyltetrahydrofolate + NADPH (R01220, EC 1.5.1.5). Catalysed by methylenetetrahydrofolate dehydrogenase (NADP+) / methenyltetrahydrofolate cyclohydrolase: SOTOND6_00081.
(3) 5,10-Methenyltetrahydrofolate <=> 10-Formyltetrahydrofolate. 5,10-Methenyltetrahydrofolate + H2O <=> 10-Formyltetrahydrofolate + H+ (R01655, EC 3.5.4.9). Catalysed by methylenetetrahydrofolate dehydrogenase (NADP+) / methenyltetrahydrofolate cyclohydrolase: SOTOND6_00081.
(4) 10-Formyltetrahydrofolate <=> Tetrahydrofolate. Reaction R00943. No gene is listed for this step.

Further reactions
- Dihydrofolate <=> Tetrahydrofolate. Tetrahydrofolate + NAD+ <=> Dihydrofolate + NADH + H+ (R00936, EC 1.5.1.3). Catalysed by dihydrofolate reductase: SOTOND6_00648.
- Dihydrofolate <=> Tetrahydrofolate. Tetrahydrofolate + NADP+ <=> Dihydrofolate + NADPH + H+ (R00939, EC 1.5.1.3). Catalysed by dihydrofolate reductase: SOTOND6_00648.
- Folinic acid => 5,10-Methenyltetrahydrofolate. ATP + Folinic acid + H+ <=> ADP + Orthophosphate + 5,10-Methenyltetrahydrofolate (R02301, EC 6.3.3.2). Catalysed by 5-formyltetrahydrofolate cyclo-ligase: SOTOND6_00687.
- Folate => Tetrahydrofolate. Tetrahydrofolate + 2 NAD+ <=> Folate + 2 NADH + 2 H+ (R00937, EC 1.5.1.3). Catalysed by dihydrofolate reductase: SOTOND6_00648.
- Folate => Tetrahydrofolate. Tetrahydrofolate + 2 NADP+ <=> Folate + 2 NADPH + 2 H+ (R00940, EC 1.5.1.3). Catalysed by dihydrofolate reductase: SOTOND6_00648.
- Folate <=> Dihydrofolate. Dihydrofolate + NAD+ <=> Folate + NADH + H+ (R02235, EC 1.5.1.3). Catalysed by dihydrofolate reductase: SOTOND6_00648.
- Folate <=> Dihydrofolate. Dihydrofolate + NADP+ <=> Folate + NADPH + H+ (R02236, EC 1.5.1.3). Catalysed by dihydrofolate reductase: SOTOND6_00648.

Other genes on the map
- SOTOND6_00590: dihydrolipoamide dehydrogenase [K00382; EC 1.8.1.4]
- SOTOND6_00291: glycine cleavage system protein H [K02437]
